One subsystem of modelSbo (franciscozorrilla/Chalmers-iGEM2018), a genome-scale metabolic model of an organism or community that the file does not name: 572 reactions and 43 genes (part 4 of 5).

- H2O + cardiolipin (1-16:0, 2-18:1, 3-18:1, 4-16:1) -> H+ + palmitate + monolysocardiolipin (2-18:1, 3-18:1, 4-16:1) in the mitochondrial membrane. CL (1-16:0, 2-18:1, 3-18:1, 4-16:1) phospholipase (1-position), mitochondrial membrane (EC 3.5.1.-), encoded by KQC43780.1. Included by getModelFromHomology
- monolysocardiolipin (1-16:0, 2-18:1, 4-16:1) + phosphatidylcholine (1-16:0, 2-18:1) <-> cardiolipin (1-16:0, 2-18:1, 3-18:1, 4-16:1) + 1-acylglycerophosphocholine (16:0) in the mitochondrial membrane. MLCL (1-16:0, 2-18:1, 4-16:1):PC (1-16:0, 2-18:1) acyltransferase, mitochondrial membrane (EC 2.3.1.23), encoded by KQC40735.1. Included by getModelFromHomology
- monolysocardiolipin (1-16:0, 2-18:1, 4-16:1) + phosphatidylcholine (1-16:1, 2-18:1) <-> cardiolipin (1-16:0, 2-18:1, 3-18:1, 4-16:1) + 1-acylglycerophosphocholine (16:1) in the mitochondrial membrane. MLCL (1-16:0, 2-18:1, 4-16:1):PC (1-16:1, 2-18:1) acyltransferase, mitochondrial membrane (EC 2.3.1.23), encoded by KQC40735.1. Included by getModelFromHomology
- monolysocardiolipin (1-16:0, 2-18:1, 4-16:1) + phosphatidylcholine (1-18:0, 2-18:1) <-> cardiolipin (1-16:0, 2-18:1, 3-18:1, 4-16:1) + 1-acylglycerophosphocholine (18:0) in the mitochondrial membrane. MLCL (1-16:0, 2-18:1, 4-16:1):PC (1-18:0, 2-18:1) acyltransferase, mitochondrial membrane (EC 2.3.1.23), encoded by KQC40735.1. Included by getModelFromHomology
- monolysocardiolipin (1-16:0, 2-18:1, 4-18:1) + phosphatidylcholine (1-18:0, 2-16:1) <-> cardiolipin (1-16:0, 2-18:1, 3-16:1, 4-18:1) + 1-acylglycerophosphocholine (18:0) in the mitochondrial membrane. MLCL (1-16:0, 2-18:1, 4-18:1):PC (1-18:0, 2-16:1) acyltransferase, mitochondrial membrane (EC 2.3.1.23), encoded by KQC40735.1. Included by getModelFromHomology
- H2O + cardiolipin (1-16:0, 2-18:1, 3-16:1, 4-18:1) -> H+ + palmitate + monolysocardiolipin (2-18:1, 3-16:1, 4-18:1) in the mitochondrial membrane. CL (1-16:0, 2-18:1, 3-16:1, 4-18:1) phospholipase (1-position), mitochondrial membrane (EC 3.5.1.-), encoded by KQC43780.1. Included by getModelFromHomology
- monolysocardiolipin (2-18:1, 3-16:1, 4-18:1) + phosphatidylcholine (1-16:1, 2-18:1) <-> 1-acylglycerophosphocholine (16:1) + cardiolipin (1-18:1, 2-18:1, 3-16:1, 4-18:1) in the mitochondrial membrane. MLCL (2-18:1, 3-16:1, 4-18:1):PC (1-16:1, 2-18:1) acyltransferase, mitochondrial membrane (EC 2.3.1.23), encoded by KQC40735.1. Included by getModelFromHomology
- monolysocardiolipin (2-18:1, 3-16:0, 4-18:1) + phosphatidylcholine (1-16:1, 2-18:1) <-> 1-acylglycerophosphocholine (16:1) + cardiolipin (1-18:1, 2-18:1, 3-16:0, 4-18:1) in the mitochondrial membrane. MLCL (2-18:1, 3-16:0, 4-18:1):PC (1-16:1, 2-18:1) acyltransferase, mitochondrial membrane (EC 2.3.1.23), encoded by KQC40735.1. Included by getModelFromHomology
- monolysocardiolipin (1-16:0, 2-16:1, 4-18:1) + phosphatidylcholine (1-16:1, 2-18:1) <-> 1-acylglycerophosphocholine (16:1) + cardiolipin (1-16:0, 2-16:1, 3-18:1, 4-18:1) in the mitochondrial membrane. MLCL (1-16:0, 2-16:1, 4-18:1):PC (1-16:1, 2-18:1) acyltransferase, mitochondrial membrane (EC 2.3.1.23), encoded by KQC40735.1. Included by getModelFromHomology
- monolysocardiolipin (1-16:1, 2-16:1, 4-18:1) + phosphatidylcholine (1-16:1, 2-18:1) <-> 1-acylglycerophosphocholine (16:1) + cardiolipin (1-16:1, 2-16:1, 3-18:1, 4-18:1) in the mitochondrial membrane. MLCL (1-16:1, 2-16:1, 4-18:1):PC (1-16:1, 2-18:1) acyltransferase, mitochondrial membrane (EC 2.3.1.23), encoded by KQC40735.1. Included by getModelFromHomology
- monolysocardiolipin (1-18:0, 2-16:1, 4-18:1) + phosphatidylcholine (1-16:1, 2-18:1) <-> 1-acylglycerophosphocholine (16:1) + cardiolipin (1-18:0, 2-16:1, 3-18:1, 4-18:1) in the mitochondrial membrane. MLCL (1-18:0, 2-16:1, 4-18:1):PC (1-16:1, 2-18:1) acyltransferase, mitochondrial membrane (EC 2.3.1.23), encoded by KQC40735.1. Included by getModelFromHomology
- monolysocardiolipin (1-18:1, 2-16:1, 4-18:1) + phosphatidylcholine (1-16:1, 2-18:1) <-> 1-acylglycerophosphocholine (16:1) + cardiolipin (1-18:1, 2-16:1, 3-18:1, 4-18:1) in the mitochondrial membrane. MLCL (1-18:1, 2-16:1, 4-18:1):PC (1-16:1, 2-18:1) acyltransferase, mitochondrial membrane (EC 2.3.1.23), encoded by KQC40735.1. Included by getModelFromHomology
- monolysocardiolipin (1-16:0, 2-18:1, 4-18:1) + phosphatidylcholine (1-16:1, 2-16:1) <-> cardiolipin (1-16:0, 2-18:1, 3-16:1, 4-18:1) + 1-acylglycerophosphocholine (16:1) in the mitochondrial membrane. MLCL (1-16:0, 2-18:1, 4-18:1):PC (1-16:1, 2-16:1) acyltransferase, mitochondrial membrane (EC 2.3.1.23), encoded by KQC40735.1. Included by getModelFromHomology
- monolysocardiolipin (1-16:0, 2-18:1, 4-18:1) + phosphatidylcholine (1-16:0, 2-16:1) <-> cardiolipin (1-16:0, 2-18:1, 3-16:1, 4-18:1) + 1-acylglycerophosphocholine (16:0) in the mitochondrial membrane. MLCL (1-16:0, 2-18:1, 4-18:1):PC (1-16:0, 2-16:1) acyltransferase, mitochondrial membrane (EC 2.3.1.23), encoded by KQC40735.1. Included by getModelFromHomology
- monolysocardiolipin (1-16:0, 2-18:1, 4-18:1) + phosphatidylcholine (1-18:1, 2-16:1) <-> cardiolipin (1-16:0, 2-18:1, 3-16:1, 4-18:1) + 1-acylglycerophosphocholine (18:1) in the mitochondrial membrane. MLCL (1-16:0, 2-18:1, 4-18:1):PC (1-18:1, 2-16:1) acyltransferase, mitochondrial membrane (EC 2.3.1.23), encoded by KQC40735.1. Included by getModelFromHomology
- monolysocardiolipin (1-16:0, 2-18:1, 4-18:1) + phosphatidylcholine (1-18:1, 2-18:1) <-> 1-acylglycerophosphocholine (18:1) + cardiolipin (1-16:0, 2-18:1, 3-18:1, 4-18:1) in the mitochondrial membrane. MLCL (1-16:0, 2-18:1, 4-18:1):PC (1-18:1, 2-18:1) acyltransferase, mitochondrial membrane (EC 2.3.1.23), encoded by KQC40735.1. Included by getModelFromHomology
- monolysocardiolipin (1-16:1, 2-18:1, 4-18:1) + phosphatidylcholine (1-18:1, 2-18:1) <-> 1-acylglycerophosphocholine (18:1) + cardiolipin (1-16:1, 2-18:1, 3-18:1, 4-18:1) in the mitochondrial membrane. MLCL (1-16:1, 2-18:1, 4-18:1):PC (1-18:1, 2-18:1) acyltransferase, mitochondrial membrane (EC 2.3.1.23), encoded by KQC40735.1. Included by getModelFromHomology
- monolysocardiolipin (1-16:1, 2-18:1, 4-18:1) + phosphatidylcholine (1-16:0, 2-18:1) <-> 1-acylglycerophosphocholine (16:0) + cardiolipin (1-16:1, 2-18:1, 3-18:1, 4-18:1) in the mitochondrial membrane. MLCL (1-16:1, 2-18:1, 4-18:1):PC (1-16:0, 2-18:1) acyltransferase, mitochondrial membrane (EC 2.3.1.23), encoded by KQC40735.1. Included by getModelFromHomology
- monolysocardiolipin (1-16:0, 2-18:1, 4-18:1) + phosphatidylcholine (1-16:0, 2-18:1) <-> 1-acylglycerophosphocholine (16:0) + cardiolipin (1-16:0, 2-18:1, 3-18:1, 4-18:1) in the mitochondrial membrane. MLCL (1-16:0, 2-18:1, 4-18:1):PC (1-16:0, 2-18:1) acyltransferase, mitochondrial membrane (EC 2.3.1.23), encoded by KQC40735.1. Included by getModelFromHomology
- monolysocardiolipin (1-16:0, 2-18:1, 4-18:1) + phosphatidylcholine (1-16:1, 2-18:1) <-> 1-acylglycerophosphocholine (16:1) + cardiolipin (1-16:0, 2-18:1, 3-18:1, 4-18:1) in the mitochondrial membrane. MLCL (1-16:0, 2-18:1, 4-18:1):PC (1-16:1, 2-18:1) acyltransferase, mitochondrial membrane (EC 2.3.1.23), encoded by KQC40735.1. Included by getModelFromHomology
- monolysocardiolipin (1-16:1, 2-18:1, 4-18:1) + phosphatidylcholine (1-16:1, 2-18:1) <-> 1-acylglycerophosphocholine (16:1) + cardiolipin (1-16:1, 2-18:1, 3-18:1, 4-18:1) in the mitochondrial membrane. MLCL (1-16:1, 2-18:1, 4-18:1):PC (1-16:1, 2-18:1) acyltransferase, mitochondrial membrane (EC 2.3.1.23), encoded by KQC40735.1. Included by getModelFromHomology
- monolysocardiolipin (1-16:1, 2-18:1, 4-18:1) + phosphatidylcholine (1-18:0, 2-18:1) <-> 1-acylglycerophosphocholine (18:0) + cardiolipin (1-16:1, 2-18:1, 3-18:1, 4-18:1) in the mitochondrial membrane. MLCL (1-16:1, 2-18:1, 4-18:1):PC (1-18:0, 2-18:1) acyltransferase, mitochondrial membrane (EC 2.3.1.23), encoded by KQC40735.1. Included by getModelFromHomology
- monolysocardiolipin (1-16:0, 2-18:1, 4-18:1) + phosphatidylcholine (1-18:0, 2-18:1) <-> 1-acylglycerophosphocholine (18:0) + cardiolipin (1-16:0, 2-18:1, 3-18:1, 4-18:1) in the mitochondrial membrane. MLCL (1-16:0, 2-18:1, 4-18:1):PC (1-18:0, 2-18:1) acyltransferase, mitochondrial membrane (EC 2.3.1.23), encoded by KQC40735.1. Included by getModelFromHomology
- H2O + cardiolipin (1-16:0, 2-16:1, 3-16:0, 4-16:1) -> H+ + palmitate + monolysocardiolipin (1-16:0, 2-16:1, 4-16:1) in the mitochondrial membrane. CL (1-16:0, 2-16:1, 3-16:0, 4-16:1) phospholipase (3-position), mitochondrial membrane (EC 3.5.1.-), encoded by KQC43780.1. Included by getModelFromHomology
- CDP-diacylglycerol (1-16:1, 2-16:1) + phosphatidylglycerol (1-16:0, 2-16:1) -> H+ + CMP + cardiolipin (1-16:1, 2-16:1, 3-16:0, 4-16:1) in the mitochondrial membrane. CL synthase (1-16:1, 2-16:1, 3-16:0, 4-16:1), mitochondrial membrane (EC 2.7.8.41), encoded by KQC45093.1. Included by getModelFromHomology
- CDP-diacylglycerol (1-18:0, 2-16:1) + phosphatidylglycerol (1-16:0, 2-16:1) -> H+ + CMP + cardiolipin (1-18:0, 2-16:1, 3-16:0, 4-16:1) in the mitochondrial membrane. CL synthase (1-18:0, 2-16:1, 3-16:0, 4-16:1), mitochondrial membrane (EC 2.7.8.41), encoded by KQC45093.1. Included by getModelFromHomology
- H2O + cardiolipin (1-18:0, 2-16:1, 3-16:0, 4-16:1) -> H+ + monolysocardiolipin (2-16:1, 3-16:0, 4-16:1) + stearate in the mitochondrial membrane. CL (1-18:0, 2-16:1, 3-16:0, 4-16:1) phospholipase (1-position), mitochondrial membrane (EC 3.5.1.-), encoded by KQC43780.1. Included by getModelFromHomology
- H2O + cardiolipin (1-18:0, 2-16:1, 3-16:0, 4-16:1) -> H+ + palmitate + monolysocardiolipin (1-18:0, 2-16:1, 4-16:1) in the mitochondrial membrane. CL (1-18:0, 2-16:1, 3-16:0, 4-16:1) phospholipase (3-position), mitochondrial membrane (EC 3.5.1.-), encoded by KQC43780.1. Included by getModelFromHomology
- CDP-diacylglycerol (1-18:1, 2-16:1) + phosphatidylglycerol (1-16:0, 2-16:1) -> H+ + CMP + cardiolipin (1-18:1, 2-16:1, 3-16:0, 4-16:1) in the mitochondrial membrane. CL synthase (1-18:1, 2-16:1, 3-16:0, 4-16:1), mitochondrial membrane (EC 2.7.8.41), encoded by KQC45093.1. Included by getModelFromHomology
- CDP-diacylglycerol (1-16:0, 2-18:1) + phosphatidylglycerol (1-16:0, 2-16:1) -> H+ + CMP + cardiolipin (1-16:0, 2-18:1, 3-16:0, 4-16:1) in the mitochondrial membrane. CL synthase (1-16:0, 2-18:1, 3-16:0, 4-16:1), mitochondrial membrane (EC 2.7.8.41), encoded by KQC45093.1. Included by getModelFromHomology
- H2O + cardiolipin (1-16:0, 2-18:1, 3-16:0, 4-16:1) -> H+ + palmitate + monolysocardiolipin (2-18:1, 3-16:0, 4-16:1) in the mitochondrial membrane. CL (1-16:0, 2-18:1, 3-16:0, 4-16:1) phospholipase (1-position), mitochondrial membrane (EC 3.5.1.-), encoded by KQC43780.1. Included by getModelFromHomology
- H2O + cardiolipin (1-16:0, 2-18:1, 3-16:0, 4-16:1) -> H+ + palmitate + monolysocardiolipin (1-16:0, 2-18:1, 4-16:1) in the mitochondrial membrane. CL (1-16:0, 2-18:1, 3-16:0, 4-16:1) phospholipase (3-position), mitochondrial membrane (EC 3.5.1.-), encoded by KQC43780.1. Included by getModelFromHomology
- CDP-diacylglycerol (1-16:1, 2-18:1) + phosphatidylglycerol (1-16:0, 2-16:1) -> H+ + CMP + cardiolipin (1-16:1, 2-18:1, 3-16:0, 4-16:1) in the mitochondrial membrane. CL synthase (1-16:1, 2-18:1, 3-16:0, 4-16:1), mitochondrial membrane (EC 2.7.8.41), encoded by KQC45093.1. Included by getModelFromHomology
- H2O + phosphatidylglycerol (1-16:0, 2-16:1) -> H+ + glycerol 3-phosphate + diglyceride (1-16:0, 2-16:1) in the mitochondrial membrane. PG phospholipase C (1-16:0, 2-16:1), mitochondrial membrane (EC 3.1.4.-), encoded by KQC40435.1. Included by getModelFromHomology
- CDP-diacylglycerol (1-16:1, 2-16:1) + glycerol 3-phosphate -> H+ + CMP + 3-(3-sn-phosphatidyl)-sn-glycerol 1-phosphate (1-16:1, 2-16:1) in the mitochondrial membrane. phosphatidylglycerolphosphate synthase (1-16:1, 2-16:1), mitochondrial membrane (EC 2.7.8.5), encoded by KQC45272.1. Included by getModelFromHomology
- 3-(3-sn-phosphatidyl)-sn-glycerol 1-phosphate (1-16:1, 2-16:1) + H2O -> phosphate + phosphatidylglycerol (1-16:1, 2-16:1) in the mitochondrial membrane. PGP phosphatase (1-16:1, 2-16:1), mitochondrial membrane (EC 3.1.3.27), encoded by KQC43474.1. Included by getModelFromHomology
- CDP-diacylglycerol (1-16:0, 2-16:1) + phosphatidylglycerol (1-16:1, 2-16:1) -> H+ + CMP + cardiolipin (1-16:0, 2-16:1, 3-16:1, 4-16:1) in the mitochondrial membrane. CL synthase (1-16:0, 2-16:1, 3-16:1, 4-16:1), mitochondrial membrane (EC 2.7.8.41), encoded by KQC45093.1. Included by getModelFromHomology
- CDP-diacylglycerol (1-16:1, 2-16:1) + phosphatidylglycerol (1-16:1, 2-16:1) -> H+ + CMP + cardiolipin (1-16:1, 2-16:1, 3-16:1, 4-16:1) in the mitochondrial membrane. CL synthase (1-16:1, 2-16:1, 3-16:1, 4-16:1), mitochondrial membrane (EC 2.7.8.41), encoded by KQC45093.1. Included by getModelFromHomology
- CDP-diacylglycerol (1-18:0, 2-16:1) + phosphatidylglycerol (1-16:1, 2-16:1) -> H+ + CMP + cardiolipin (1-18:0, 2-16:1, 3-16:1, 4-16:1) in the mitochondrial membrane. CL synthase (1-18:0, 2-16:1, 3-16:1, 4-16:1), mitochondrial membrane (EC 2.7.8.41), encoded by KQC45093.1. Included by getModelFromHomology
- CDP-diacylglycerol (1-18:1, 2-16:1) + phosphatidylglycerol (1-16:1, 2-16:1) -> H+ + CMP + cardiolipin (1-18:1, 2-16:1, 3-16:1, 4-16:1) in the mitochondrial membrane. CL synthase (1-18:1, 2-16:1, 3-16:1, 4-16:1), mitochondrial membrane (EC 2.7.8.41), encoded by KQC45093.1. Included by getModelFromHomology
- CDP-diacylglycerol (1-16:0, 2-18:1) + phosphatidylglycerol (1-16:1, 2-16:1) -> H+ + CMP + cardiolipin (1-16:0, 2-18:1, 3-16:1, 4-16:1) in the mitochondrial membrane. CL synthase (1-16:0, 2-18:1, 3-16:1, 4-16:1), mitochondrial membrane (EC 2.7.8.41), encoded by KQC45093.1. Included by getModelFromHomology
- CDP-diacylglycerol (1-16:1, 2-18:1) + phosphatidylglycerol (1-16:1, 2-16:1) -> H+ + CMP + cardiolipin (1-16:1, 2-18:1, 3-16:1, 4-16:1) in the mitochondrial membrane. CL synthase (1-16:1, 2-18:1, 3-16:1, 4-16:1), mitochondrial membrane (EC 2.7.8.41), encoded by KQC45093.1. Included by getModelFromHomology
- H2O + phosphatidylglycerol (1-16:1, 2-16:1) -> H+ + glycerol 3-phosphate + diglyceride (1-16:1, 2-16:1) in the mitochondrial membrane. PG phospholipase C (1-16:1, 2-16:1), mitochondrial membrane (EC 3.1.4.-), encoded by KQC40435.1. Included by getModelFromHomology
- CDP-diacylglycerol (1-18:0, 2-16:1) + glycerol 3-phosphate -> H+ + CMP + 3-(3-sn-phosphatidyl)-sn-glycerol 1-phosphate (1-18:0, 2-16:1) in the mitochondrial membrane. phosphatidylglycerolphosphate synthase (1-18:0, 2-16:1), mitochondrial membrane (EC 2.7.8.5), encoded by KQC45272.1. Included by getModelFromHomology
- 3-(3-sn-phosphatidyl)-sn-glycerol 1-phosphate (1-18:0, 2-16:1) + H2O -> phosphate + phosphatidylglycerol (1-18:0, 2-16:1) in the mitochondrial membrane. PGP phosphatase (1-18:0, 2-16:1), mitochondrial membrane (EC 3.1.3.27), encoded by KQC43474.1. Included by getModelFromHomology
- CDP-diacylglycerol (1-16:0, 2-16:1) + phosphatidylglycerol (1-18:0, 2-16:1) -> H+ + CMP + cardiolipin (1-16:0, 2-16:1, 3-18:0, 4-16:1) in the mitochondrial membrane. CL synthase (1-16:0, 2-16:1, 3-18:0, 4-16:1), mitochondrial membrane (EC 2.7.8.41), encoded by KQC45093.1. Included by getModelFromHomology
- H2O + cardiolipin (1-16:0, 2-16:1, 3-18:0, 4-16:1) -> H+ + palmitate + monolysocardiolipin (2-16:1, 3-18:0, 4-16:1) in the mitochondrial membrane. CL (1-16:0, 2-16:1, 3-18:0, 4-16:1) phospholipase (1-position), mitochondrial membrane (EC 3.5.1.-), encoded by KQC43780.1. Included by getModelFromHomology
- H2O + cardiolipin (1-16:0, 2-16:1, 3-18:0, 4-16:1) -> H+ + stearate + monolysocardiolipin (1-16:0, 2-16:1, 4-16:1) in the mitochondrial membrane. CL (1-16:0, 2-16:1, 3-18:0, 4-16:1) phospholipase (3-position), mitochondrial membrane (EC 3.5.1.-), encoded by KQC43780.1. Included by getModelFromHomology
- CDP-diacylglycerol (1-16:1, 2-16:1) + phosphatidylglycerol (1-18:0, 2-16:1) -> H+ + CMP + cardiolipin (1-16:1, 2-16:1, 3-18:0, 4-16:1) in the mitochondrial membrane. CL synthase (1-16:1, 2-16:1, 3-18:0, 4-16:1), mitochondrial membrane (EC 2.7.8.41), encoded by KQC45093.1. Included by getModelFromHomology
- CDP-diacylglycerol (1-18:0, 2-16:1) + phosphatidylglycerol (1-18:0, 2-16:1) -> H+ + CMP + cardiolipin (1-18:0, 2-16:1, 3-18:0, 4-16:1) in the mitochondrial membrane. CL synthase (1-18:0, 2-16:1, 3-18:0, 4-16:1), mitochondrial membrane (EC 2.7.8.41), encoded by KQC45093.1. Included by getModelFromHomology
- H2O + cardiolipin (1-18:0, 2-16:1, 3-18:0, 4-16:1) -> H+ + monolysocardiolipin (2-16:1, 3-18:0, 4-16:1) + stearate in the mitochondrial membrane. CL (1-18:0, 2-16:1, 3-18:0, 4-16:1) phospholipase (1-position), mitochondrial membrane (EC 3.5.1.-), encoded by KQC43780.1. Included by getModelFromHomology
- H2O + cardiolipin (1-18:0, 2-16:1, 3-18:0, 4-16:1) -> H+ + stearate + monolysocardiolipin (1-18:0, 2-16:1, 4-16:1) in the mitochondrial membrane. CL (1-18:0, 2-16:1, 3-18:0, 4-16:1) phospholipase (3-position), mitochondrial membrane (EC 3.5.1.-), encoded by KQC43780.1. Included by getModelFromHomology
- CDP-diacylglycerol (1-18:1, 2-16:1) + phosphatidylglycerol (1-18:0, 2-16:1) -> H+ + CMP + cardiolipin (1-18:1, 2-16:1, 3-18:0, 4-16:1) in the mitochondrial membrane. CL synthase (1-18:1, 2-16:1, 3-18:0, 4-16:1), mitochondrial membrane (EC 2.7.8.41), encoded by KQC45093.1. Included by getModelFromHomology
- CDP-diacylglycerol (1-16:0, 2-18:1) + phosphatidylglycerol (1-18:0, 2-16:1) -> H+ + CMP + cardiolipin (1-16:0, 2-18:1, 3-18:0, 4-16:1) in the mitochondrial membrane. CL synthase (1-16:0, 2-18:1, 3-18:0, 4-16:1), mitochondrial membrane (EC 2.7.8.41), encoded by KQC45093.1. Included by getModelFromHomology
- H2O + cardiolipin (1-16:0, 2-18:1, 3-18:0, 4-16:1) -> H+ + palmitate + monolysocardiolipin (2-18:1, 3-18:0, 4-16:1) in the mitochondrial membrane. CL (1-16:0, 2-18:1, 3-18:0, 4-16:1) phospholipase (1-position), mitochondrial membrane (EC 3.5.1.-), encoded by KQC43780.1. Included by getModelFromHomology
- H2O + cardiolipin (1-16:0, 2-18:1, 3-18:0, 4-16:1) -> H+ + stearate + monolysocardiolipin (1-16:0, 2-18:1, 4-16:1) in the mitochondrial membrane. CL (1-16:0, 2-18:1, 3-18:0, 4-16:1) phospholipase (3-position), mitochondrial membrane (EC 3.5.1.-), encoded by KQC43780.1. Included by getModelFromHomology
- CDP-diacylglycerol (1-16:1, 2-18:1) + phosphatidylglycerol (1-18:0, 2-16:1) -> H+ + CMP + cardiolipin (1-16:1, 2-18:1, 3-18:0, 4-16:1) in the mitochondrial membrane. CL synthase (1-16:1, 2-18:1, 3-18:0, 4-16:1), mitochondrial membrane (EC 2.7.8.41), encoded by KQC45093.1. Included by getModelFromHomology
- H2O + phosphatidylglycerol (1-18:0, 2-16:1) -> H+ + glycerol 3-phosphate + diglyceride (1-18:0, 2-16:1) in the mitochondrial membrane. PG phospholipase C (1-18:0, 2-16:1), mitochondrial membrane (EC 3.1.4.-), encoded by KQC40435.1. Included by getModelFromHomology
- CDP-diacylglycerol (1-18:1, 2-16:1) + glycerol 3-phosphate -> H+ + CMP + 3-(3-sn-phosphatidyl)-sn-glycerol 1-phosphate (1-18:1, 2-16:1) in the mitochondrial membrane. phosphatidylglycerolphosphate synthase (1-18:1, 2-16:1), mitochondrial membrane (EC 2.7.8.5), encoded by KQC45272.1. Included by getModelFromHomology
- 3-(3-sn-phosphatidyl)-sn-glycerol 1-phosphate (1-18:1, 2-16:1) + H2O -> phosphate + phosphatidylglycerol (1-18:1, 2-16:1) in the mitochondrial membrane. PGP phosphatase (1-18:1, 2-16:1), mitochondrial membrane (EC 3.1.3.27), encoded by KQC43474.1. Included by getModelFromHomology
- CDP-diacylglycerol (1-16:0, 2-16:1) + phosphatidylglycerol (1-18:1, 2-16:1) -> H+ + CMP + cardiolipin (1-16:0, 2-16:1, 3-18:1, 4-16:1) in the mitochondrial membrane. CL synthase (1-16:0, 2-16:1, 3-18:1, 4-16:1), mitochondrial membrane (EC 2.7.8.41), encoded by KQC45093.1. Included by getModelFromHomology
- CDP-diacylglycerol (1-16:1, 2-16:1) + phosphatidylglycerol (1-18:1, 2-16:1) -> H+ + CMP + cardiolipin (1-16:1, 2-16:1, 3-18:1, 4-16:1) in the mitochondrial membrane. CL synthase (1-16:1, 2-16:1, 3-18:1, 4-16:1), mitochondrial membrane (EC 2.7.8.41), encoded by KQC45093.1. Included by getModelFromHomology
- CDP-diacylglycerol (1-18:0, 2-16:1) + phosphatidylglycerol (1-18:1, 2-16:1) -> H+ + CMP + cardiolipin (1-18:0, 2-16:1, 3-18:1, 4-16:1) in the mitochondrial membrane. CL synthase (1-18:0, 2-16:1, 3-18:1, 4-16:1), mitochondrial membrane (EC 2.7.8.41), encoded by KQC45093.1. Included by getModelFromHomology
- CDP-diacylglycerol (1-18:1, 2-16:1) + phosphatidylglycerol (1-18:1, 2-16:1) -> H+ + CMP + cardiolipin (1-18:1, 2-16:1, 3-18:1, 4-16:1) in the mitochondrial membrane. CL synthase (1-18:1, 2-16:1, 3-18:1, 4-16:1), mitochondrial membrane (EC 2.7.8.41), encoded by KQC45093.1. Included by getModelFromHomology
- CDP-diacylglycerol (1-16:0, 2-18:1) + phosphatidylglycerol (1-18:1, 2-16:1) -> H+ + CMP + cardiolipin (1-16:0, 2-18:1, 3-18:1, 4-16:1) in the mitochondrial membrane. CL synthase (1-16:0, 2-18:1, 3-18:1, 4-16:1), mitochondrial membrane (EC 2.7.8.41), encoded by KQC45093.1. Included by getModelFromHomology
- CDP-diacylglycerol (1-16:1, 2-18:1) + phosphatidylglycerol (1-18:1, 2-16:1) -> H+ + CMP + cardiolipin (1-16:1, 2-18:1, 3-18:1, 4-16:1) in the mitochondrial membrane. CL synthase (1-16:1, 2-18:1, 3-18:1, 4-16:1), mitochondrial membrane (EC 2.7.8.41), encoded by KQC45093.1. Included by getModelFromHomology
- H2O + phosphatidylglycerol (1-18:1, 2-16:1) -> H+ + glycerol 3-phosphate + diglyceride (1-18:1, 2-16:1) in the mitochondrial membrane. PG phospholipase C (1-18:1, 2-16:1), mitochondrial membrane (EC 3.1.4.-), encoded by KQC40435.1. Included by getModelFromHomology
- CDP-diacylglycerol (1-16:0, 2-18:1) + glycerol 3-phosphate -> H+ + CMP + 3-(3-sn-phosphatidyl)-sn-glycerol 1-phosphate (1-16:0, 2-18:1) in the mitochondrial membrane. phosphatidylglycerolphosphate synthase (1-16:0, 2-18:1), mitochondrial membrane (EC 2.7.8.5), encoded by KQC45272.1. Included by getModelFromHomology
- 3-(3-sn-phosphatidyl)-sn-glycerol 1-phosphate (1-16:0, 2-18:1) + H2O -> phosphate + phosphatidylglycerol (1-16:0, 2-18:1) in the mitochondrial membrane. PGP phosphatase (1-16:0, 2-18:1), mitochondrial membrane (EC 3.1.3.27), encoded by KQC43474.1. Included by getModelFromHomology
- CDP-diacylglycerol (1-16:0, 2-16:1) + phosphatidylglycerol (1-16:0, 2-18:1) -> H+ + CMP + cardiolipin (1-16:0, 2-16:1, 3-16:0, 4-18:1) in the mitochondrial membrane. CL synthase (1-16:0, 2-16:1, 3-16:0, 4-18:1), mitochondrial membrane (EC 2.7.8.41), encoded by KQC45093.1. Included by getModelFromHomology
- H2O + cardiolipin (1-16:0, 2-16:1, 3-16:0, 4-18:1) -> H+ + palmitate + monolysocardiolipin (2-16:1, 3-16:0, 4-18:1) in the mitochondrial membrane. CL (1-16:0, 2-16:1, 3-16:0, 4-18:1) phospholipase (1-position), mitochondrial membrane (EC 3.5.1.-), encoded by KQC43780.1. Included by getModelFromHomology
- H2O + cardiolipin (1-16:0, 2-16:1, 3-16:0, 4-18:1) -> H+ + palmitate + monolysocardiolipin (1-16:0, 2-16:1, 4-18:1) in the mitochondrial membrane. CL (1-16:0, 2-16:1, 3-16:0, 4-18:1) phospholipase (3-position), mitochondrial membrane (EC 3.5.1.-), encoded by KQC43780.1. Included by getModelFromHomology
- CDP-diacylglycerol (1-16:1, 2-16:1) + phosphatidylglycerol (1-16:0, 2-18:1) -> H+ + CMP + cardiolipin (1-16:1, 2-16:1, 3-16:0, 4-18:1) in the mitochondrial membrane. CL synthase (1-16:1, 2-16:1, 3-16:0, 4-18:1), mitochondrial membrane (EC 2.7.8.41), encoded by KQC45093.1. Included by getModelFromHomology
- CDP-diacylglycerol (1-18:0, 2-16:1) + phosphatidylglycerol (1-16:0, 2-18:1) -> H+ + CMP + cardiolipin (1-18:0, 2-16:1, 3-16:0, 4-18:1) in the mitochondrial membrane. CL synthase (1-18:0, 2-16:1, 3-16:0, 4-18:1), mitochondrial membrane (EC 2.7.8.41), encoded by KQC45093.1. Included by getModelFromHomology
- H2O + cardiolipin (1-18:0, 2-16:1, 3-16:0, 4-18:1) -> H+ + monolysocardiolipin (2-16:1, 3-16:0, 4-18:1) + stearate in the mitochondrial membrane. CL (1-18:0, 2-16:1, 3-16:0, 4-18:1) phospholipase (1-position), mitochondrial membrane (EC 3.5.1.-), encoded by KQC43780.1. Included by getModelFromHomology
- H2O + cardiolipin (1-18:0, 2-16:1, 3-16:0, 4-18:1) -> H+ + palmitate + monolysocardiolipin (1-18:0, 2-16:1, 4-18:1) in the mitochondrial membrane. CL (1-18:0, 2-16:1, 3-16:0, 4-18:1) phospholipase (3-position), mitochondrial membrane (EC 3.5.1.-), encoded by KQC43780.1. Included by getModelFromHomology
- CDP-diacylglycerol (1-18:1, 2-16:1) + phosphatidylglycerol (1-16:0, 2-18:1) -> H+ + CMP + cardiolipin (1-18:1, 2-16:1, 3-16:0, 4-18:1) in the mitochondrial membrane. CL synthase (1-18:1, 2-16:1, 3-16:0, 4-18:1), mitochondrial membrane (EC 2.7.8.41), encoded by KQC45093.1. Included by getModelFromHomology
- CDP-diacylglycerol (1-16:0, 2-18:1) + phosphatidylglycerol (1-16:0, 2-18:1) -> H+ + CMP + cardiolipin (1-16:0, 2-18:1, 3-16:0, 4-18:1) in the mitochondrial membrane. CL synthase (1-16:0, 2-18:1, 3-16:0, 4-18:1), mitochondrial membrane (EC 2.7.8.41), encoded by KQC45093.1. Included by getModelFromHomology
- H2O + cardiolipin (1-16:0, 2-18:1, 3-16:0, 4-18:1) -> H+ + palmitate + monolysocardiolipin (2-18:1, 3-16:0, 4-18:1) in the mitochondrial membrane. CL (1-16:0, 2-18:1, 3-16:0, 4-18:1) phospholipase (1-position), mitochondrial membrane (EC 3.5.1.-), encoded by KQC43780.1. Included by getModelFromHomology
- H2O + cardiolipin (1-16:0, 2-18:1, 3-16:0, 4-18:1) -> H+ + palmitate + monolysocardiolipin (1-16:0, 2-18:1, 4-18:1) in the mitochondrial membrane. CL (1-16:0, 2-18:1, 3-16:0, 4-18:1) phospholipase (3-position), mitochondrial membrane (EC 3.5.1.-), encoded by KQC43780.1. Included by getModelFromHomology
- CDP-diacylglycerol (1-16:1, 2-18:1) + phosphatidylglycerol (1-16:0, 2-18:1) -> H+ + CMP + cardiolipin (1-16:1, 2-18:1, 3-16:0, 4-18:1) in the mitochondrial membrane. CL synthase (1-16:1, 2-18:1, 3-16:0, 4-18:1), mitochondrial membrane (EC 2.7.8.41), encoded by KQC45093.1. Included by getModelFromHomology
- H2O + phosphatidylglycerol (1-16:0, 2-18:1) -> H+ + glycerol 3-phosphate + diglyceride (1-16:0, 2-18:1) in the mitochondrial membrane. PG phospholipase C (1-16:0, 2-18:1), mitochondrial membrane (EC 3.1.4.-), encoded by KQC40435.1. Included by getModelFromHomology
- CDP-diacylglycerol (1-16:1, 2-18:1) + glycerol 3-phosphate -> H+ + CMP + 3-(3-sn-phosphatidyl)-sn-glycerol 1-phosphate (1-16:1, 2-18:1) in the mitochondrial membrane. phosphatidylglycerolphosphate synthase (1-16:1, 2-18:1), mitochondrial membrane (EC 2.7.8.5), encoded by KQC45272.1. Included by getModelFromHomology
- 3-(3-sn-phosphatidyl)-sn-glycerol 1-phosphate (1-16:1, 2-18:1) + H2O -> phosphate + phosphatidylglycerol (1-16:1, 2-18:1) in the mitochondrial membrane. PGP phosphatase (1-16:1, 2-18:1), mitochondrial membrane (EC 3.1.3.27), encoded by KQC43474.1. Included by getModelFromHomology
- CDP-diacylglycerol (1-16:0, 2-16:1) + phosphatidylglycerol (1-16:1, 2-18:1) -> H+ + CMP + cardiolipin (1-16:0, 2-16:1, 3-16:1, 4-18:1) in the mitochondrial membrane. CL synthase (1-16:0, 2-16:1, 3-16:1, 4-18:1), mitochondrial membrane (EC 2.7.8.41), encoded by KQC45093.1. Included by getModelFromHomology
- CDP-diacylglycerol (1-16:1, 2-16:1) + phosphatidylglycerol (1-16:1, 2-18:1) -> H+ + CMP + cardiolipin (1-16:1, 2-16:1, 3-16:1, 4-18:1) in the mitochondrial membrane. CL synthase (1-16:1, 2-16:1, 3-16:1, 4-18:1), mitochondrial membrane (EC 2.7.8.41), encoded by KQC45093.1. Included by getModelFromHomology
- CDP-diacylglycerol (1-18:0, 2-16:1) + phosphatidylglycerol (1-16:1, 2-18:1) -> H+ + CMP + cardiolipin (1-18:0, 2-16:1, 3-16:1, 4-18:1) in the mitochondrial membrane. CL synthase (1-18:0, 2-16:1, 3-16:1, 4-18:1), mitochondrial membrane (EC 2.7.8.41), encoded by KQC45093.1. Included by getModelFromHomology
- CDP-diacylglycerol (1-18:1, 2-16:1) + phosphatidylglycerol (1-16:1, 2-18:1) -> H+ + CMP + cardiolipin (1-18:1, 2-16:1, 3-16:1, 4-18:1) in the mitochondrial membrane. CL synthase (1-18:1, 2-16:1, 3-16:1, 4-18:1), mitochondrial membrane (EC 2.7.8.41), encoded by KQC45093.1. Included by getModelFromHomology
- CDP-diacylglycerol (1-16:0, 2-18:1) + phosphatidylglycerol (1-16:1, 2-18:1) -> H+ + CMP + cardiolipin (1-16:0, 2-18:1, 3-16:1, 4-18:1) in the mitochondrial membrane. CL synthase (1-16:0, 2-18:1, 3-16:1, 4-18:1), mitochondrial membrane (EC 2.7.8.41), encoded by KQC45093.1. Included by getModelFromHomology
- CDP-diacylglycerol (1-16:1, 2-18:1) + phosphatidylglycerol (1-16:1, 2-18:1) -> H+ + CMP + cardiolipin (1-16:1, 2-18:1, 3-16:1, 4-18:1) in the mitochondrial membrane. CL synthase (1-16:1, 2-18:1, 3-16:1, 4-18:1), mitochondrial membrane (EC 2.7.8.41), encoded by KQC45093.1. Included by getModelFromHomology
- H2O + phosphatidylglycerol (1-16:1, 2-18:1) -> H+ + glycerol 3-phosphate + diglyceride (1-16:1, 2-18:1) in the mitochondrial membrane. PG phospholipase C (1-16:1, 2-18:1), mitochondrial membrane (EC 3.1.4.-), encoded by KQC40435.1. Included by getModelFromHomology
- CTP + H+ + phosphatidate (1-16:1, 2-16:1) <-> diphosphate + CDP-diacylglycerol (1-16:1, 2-16:1) in the mitochondrial membrane. CDP-diacylglycerol synthase (1-16:1, 2-16:1), mitochondrial membrane (EC 2.7.7.41), encoded by KQC45446.1. Included by getModelFromHomology
- CTP + H+ + phosphatidate (1-18:0, 2-16:1) <-> diphosphate + CDP-diacylglycerol (1-18:0, 2-16:1) in the mitochondrial membrane. CDP-diacylglycerol synthase (1-18:0, 2-16:1), mitochondrial membrane (EC 2.7.7.41), encoded by KQC45446.1. Included by getModelFromHomology
- CTP + H+ + phosphatidate (1-18:1, 2-16:1) <-> diphosphate + CDP-diacylglycerol (1-18:1, 2-16:1) in the mitochondrial membrane. CDP-diacylglycerol synthase (1-18:1, 2-16:1), mitochondrial membrane (EC 2.7.7.41), encoded by KQC45446.1. Included by getModelFromHomology
- CTP + H+ + phosphatidate (1-16:0, 2-18:1) <-> diphosphate + CDP-diacylglycerol (1-16:0, 2-18:1) in the mitochondrial membrane. CDP-diacylglycerol synthase (1-16:0, 2-18:1), mitochondrial membrane (EC 2.7.7.41), encoded by KQC45446.1. Included by getModelFromHomology
- CTP + H+ + phosphatidate (1-16:1, 2-18:1) <-> diphosphate + CDP-diacylglycerol (1-16:1, 2-18:1) in the mitochondrial membrane. CDP-diacylglycerol synthase (1-16:1, 2-18:1), mitochondrial membrane (EC 2.7.7.41), encoded by KQC45446.1. Included by getModelFromHomology
- H+ + phosphatidyl-L-serine (1-16:0, 2-16:1) -> CO2 + phosphatidylethanolamine (1-16:0, 2-16:1) in the mitochondrial membrane. PS decarboxylase (1-16:0, 2-16:1), mitochondrial membrane (EC 4.1.1.65), encoded by KQC41502.1. Included by getModelFromHomology
- H+ + phosphatidyl-L-serine (1-16:1, 2-16:1) -> CO2 + phosphatidylethanolamine (1-16:1, 2-16:1) in the mitochondrial membrane. PS decarboxylase (1-16:1, 2-16:1), mitochondrial membrane (EC 4.1.1.65), encoded by KQC41502.1. Included by getModelFromHomology
- H+ + phosphatidyl-L-serine (1-18:0, 2-16:1) -> CO2 + phosphatidylethanolamine (1-18:0, 2-16:1) in the mitochondrial membrane. PS decarboxylase (1-18:0, 2-16:1), mitochondrial membrane (EC 4.1.1.65), encoded by KQC41502.1. Included by getModelFromHomology
- H+ + phosphatidyl-L-serine (1-18:1, 2-16:1) -> CO2 + phosphatidylethanolamine (1-18:1, 2-16:1) in the mitochondrial membrane. PS decarboxylase (1-18:1, 2-16:1), mitochondrial membrane (EC 4.1.1.65), encoded by KQC41502.1. Included by getModelFromHomology
- H+ + phosphatidyl-L-serine (1-16:0, 2-18:1) -> CO2 + phosphatidylethanolamine (1-16:0, 2-18:1) in the mitochondrial membrane. PS decarboxylase (1-16:0, 2-18:1), mitochondrial membrane (EC 4.1.1.65), encoded by KQC41502.1. Included by getModelFromHomology
- H+ + phosphatidyl-L-serine (1-16:1, 2-18:1) -> CO2 + phosphatidylethanolamine (1-16:1, 2-18:1) in the mitochondrial membrane. PS decarboxylase (1-16:1, 2-18:1), mitochondrial membrane (EC 4.1.1.65), encoded by KQC41502.1. Included by getModelFromHomology
- H+ + phosphatidyl-L-serine (1-18:0, 2-18:1) -> CO2 + phosphatidylethanolamine (1-18:0, 2-18:1) in the mitochondrial membrane. PS decarboxylase (1-18:0, 2-18:1), mitochondrial membrane (EC 4.1.1.65), encoded by KQC41502.1. Included by getModelFromHomology
- H+ + phosphatidyl-L-serine (1-18:1, 2-18:1) -> CO2 + phosphatidylethanolamine (1-18:1, 2-18:1) in the mitochondrial membrane. PS decarboxylase (1-18:1, 2-18:1), mitochondrial membrane (EC 4.1.1.65), encoded by KQC41502.1. Included by getModelFromHomology
- phosphatidyl-L-serine (1-16:0, 2-16:1) + H+ -> CO2 + phosphatidylethanolamine (1-16:0, 2-16:1) in the Golgi membrane. PS decarboxylase (1-16:0, 2-16:1), Golgi membrane (EC 4.1.1.65), encoded by KQC43726.1. Included by getModelFromHomology
- H+ + phosphatidyl-L-serine (1-16:1, 2-16:1) -> CO2 + phosphatidylethanolamine (1-16:1, 2-16:1) in the Golgi membrane. PS decarboxylase (1-16:1, 2-16:1), Golgi membrane (EC 4.1.1.65), encoded by KQC43726.1. Included by getModelFromHomology
- H+ + phosphatidyl-L-serine (1-18:0, 2-16:1) -> CO2 + phosphatidylethanolamine (1-18:0, 2-16:1) in the Golgi membrane. PS decarboxylase (1-18:0, 2-16:1), Golgi membrane (EC 4.1.1.65), encoded by KQC43726.1. Included by getModelFromHomology
- H+ + phosphatidyl-L-serine (1-18:1, 2-16:1) -> CO2 + phosphatidylethanolamine (1-18:1, 2-16:1) in the Golgi membrane. PS decarboxylase (1-18:1, 2-16:1), Golgi membrane (EC 4.1.1.65), encoded by KQC43726.1. Included by getModelFromHomology
- H+ + phosphatidyl-L-serine (1-16:0, 2-18:1) -> CO2 + phosphatidylethanolamine (1-16:0, 2-18:1) in the Golgi membrane. PS decarboxylase (1-16:0, 2-18:1), Golgi membrane (EC 4.1.1.65), encoded by KQC43726.1. Included by getModelFromHomology
- H+ + phosphatidyl-L-serine (1-16:1, 2-18:1) -> CO2 + phosphatidylethanolamine (1-16:1, 2-18:1) in the Golgi membrane. PS decarboxylase (1-16:1, 2-18:1), Golgi membrane (EC 4.1.1.65), encoded by KQC43726.1. Included by getModelFromHomology
- H+ + phosphatidyl-L-serine (1-18:0, 2-18:1) -> CO2 + phosphatidylethanolamine (1-18:0, 2-18:1) in the Golgi membrane. PS decarboxylase (1-18:0, 2-18:1), Golgi membrane (EC 4.1.1.65), encoded by KQC43726.1. Included by getModelFromHomology
- H+ + phosphatidyl-L-serine (1-18:1, 2-18:1) -> CO2 + phosphatidylethanolamine (1-18:1, 2-18:1) in the Golgi membrane. PS decarboxylase (1-18:1, 2-18:1), Golgi membrane (EC 4.1.1.65), encoded by KQC43726.1. Included by getModelFromHomology
- phosphatidyl-L-serine (1-16:0, 2-16:1) + H+ -> CO2 + phosphatidylethanolamine (1-16:0, 2-16:1) in the vacuolar membrane. PS decarboxylase (1-16:0, 2-16:1), vacuolar membrane (EC 4.1.1.65), encoded by KQC43726.1. Included by getModelFromHomology
- H+ + phosphatidyl-L-serine (1-16:1, 2-16:1) -> CO2 + phosphatidylethanolamine (1-16:1, 2-16:1) in the vacuolar membrane. PS decarboxylase (1-16:1, 2-16:1), vacuolar membrane (EC 4.1.1.65), encoded by KQC43726.1. Included by getModelFromHomology
- H+ + phosphatidyl-L-serine (1-18:0, 2-16:1) -> CO2 + phosphatidylethanolamine (1-18:0, 2-16:1) in the vacuolar membrane. PS decarboxylase (1-18:0, 2-16:1), vacuolar membrane (EC 4.1.1.65), encoded by KQC43726.1. Included by getModelFromHomology
- H+ + phosphatidyl-L-serine (1-18:1, 2-16:1) -> CO2 + phosphatidylethanolamine (1-18:1, 2-16:1) in the vacuolar membrane. PS decarboxylase (1-18:1, 2-16:1), vacuolar membrane (EC 4.1.1.65), encoded by KQC43726.1. Included by getModelFromHomology
- H+ + phosphatidyl-L-serine (1-16:0, 2-18:1) -> CO2 + phosphatidylethanolamine (1-16:0, 2-18:1) in the vacuolar membrane. PS decarboxylase (1-16:0, 2-18:1), vacuolar membrane (EC 4.1.1.65), encoded by KQC43726.1. Included by getModelFromHomology

Subsystem: Glycerophospholipid metabolism